Path2Models BMID000000142772: Glycerophospholipid metabolism
Organism: Pseudomonas stutzeri RCH2
19 reactions and 20 genes.
The model assigns no subsystems; reactions are grouped by the KEGG pathway of their KEGG reaction, so a group may be only a fragment of its pathway. Arrows are two-way because the pipeline did not curate directions.

reaction | equation | compartment | EC | gene rule | PMID
MNXR58187_i: CDP-diacylglycerol:L-serine 3-phosphatidyltransferase | H(+) + CMP + 3-sn-phosphatidyl-L-serine ⇌ a CDP-diacylglycerol + L-serine | intracellular | 2.7.8.8 | Psest_1039 | -
MNXR5890_i: CTP:phosphatidate cytidyltransferase | H(+) + diphosphate(3-) + a CDP-diacylglycerol ⇌ H(+) + a 1,2-diacylglycerol-3-phosphate + CTP(3-) | intracellular | 2.7.7.41 | Psest_2837 | -
MNXR7806_i: acyl-CoA:1-acyl-sn-glycerol-3-phosphate 2-O-acyltransferase | a 1,2-diacylglycerol-3-phosphate + CoA ⇌ 1-acyl-sn-glycerol 3-phosphate + acyl-CoA | intracellular | 2.3.1.51 | Psest_0008 or Psest_3199 | -
MNXR6027_i: acyl-CoA:sn-glycerol-3-phosphate 1-O-acyltransferase | CoA + 1-acyl-sn-glycerol 3-phosphate ⇌ acyl-CoA + sn-glycerol 3-phosphate(2-) | intracellular | 2.3.1.15 | Psest_1608 or Psest_1686 or Psest_3678 | -
MNXR2803_i: sn-Glycero-3-phosphoethanolamine glycerophosphohydrolase | H2O + sn-glycero-3-phosphoethanolamine zwitterion ⇌ H(+) + ethanolamine + sn-glycerol 3-phosphate(2-) | intracellular | 3.1.4.2, 3.1.4.46 | Psest_0228 or Psest_1664 | -
MNXR1921_i: ethanolamine ammonia-lyase (acetaldehyde-forming) | NH4(+) + acetaldehyde ⇌ ethanolamine | intracellular | 4.3.1.7 | Psest_0668 or Psest_0669 | -
MNXR57369_i: L-1-phosphatidylethanolamine:L-serine phosphatidyltransferase | ethanolamine + 3-sn-phosphatidyl-L-serine ⇌ sn-glycero-3-phosphoethanolamine zwitterion + L-serine | intracellular | 2.7.8.29 | Psest_0493 | -
MNXR56304_i: Phsophatidyl-L-serine carboxy-lyase | H(+) + 3-sn-phosphatidyl-L-serine ⇌ CO(2) + sn-glycero-3-phosphoethanolamine zwitterion | intracellular | 4.1.1.65 | Psest_0493 | -
MNXR2438_i: sn-Glycerol-3-phosphate:NAD+ 2-oxidoreductase | H(+) + NADH(2-) + glycerone phosphate ⇌ sn-glycerol 3-phosphate(2-) + NAD(+) | intracellular | 1.1.1.261, 1.1.1.8, 1.1.1.94 | Psest_2471 | -
MNXR2439_i: sn-Glycerol-3-phosphate:NADP+ 2-oxidoreductase | H(+) + NADPH + glycerone phosphate ⇌ NADP(+) + sn-glycerol 3-phosphate(2-) | intracellular | 1.1.1.261, 1.1.1.94 | Psest_2471 | -
MNXR55514_i: sn-Glycerol-3-phosphate:(acceptor) 2-oxidoreductase | H(+) + sn-glycerol 3-phosphate(2-) + FAD ⇌ H(+) + FADH2 + glycerone phosphate | intracellular | 1.1.5.3, 1.1.99.5 | Psest_1453 or Psest_2775 | -
MNXR56093_i: Phosphatidylglycerophosphate phosphohydrolase | H2O + 3-(3-sn-phosphatidyl)-sn-glycerol 1-phosphate ⇌ sn-glycerol 3-phosphate(2-) + phosphate | intracellular | 3.1.3.27 | Psest_3546 | -
MNXR2802_i: sn-Glycero-3-phosphocholine glycerophosphohydrolase | H2O + L-alpha-glycerophosphocholine ⇌ H(+) + sn-glycerol 3-phosphate(2-) + choline | intracellular | 3.1.4.2, 3.1.4.46 | Psest_0228 or Psest_1664 | -
MNXR1099_i: CDP-diacylglycerol:sn-glycerol-3-phosphate 3-phosphatidyltransferase | H(+) + CMP + 3-(3-sn-phosphatidyl)-sn-glycerol 1-phosphate ⇌ a CDP-diacylglycerol + sn-glycerol 3-phosphate(2-) | intracellular | 2.7.8.5 | Psest_2258 | -
MNXR59314_i: CDP-diacylglycerol:phosphatidylglycerol 3-phosphatidyltransferase | H(+) + CMP + a cardiolipin ⇌ a CDP-diacylglycerol + sn-glycerol 3-phosphate(2-) | intracellular | 2.7.8.-, 2.7.8.5 | Psest_2160 | -
MNXR56282_i: R07390 | alditol + a cardiolipin ⇌ 2 sn-glycerol 3-phosphate(2-) | intracellular | 2.7.8.- | Psest_2160 | -
MNXR1417_i: ATP:1,2-diacylglycerol 3-phosphotransferase | H(+) + a 1,2-diacylglycerol-3-phosphate + ADP ⇌ ATP + 1,2-diacyl-sn-glycerol | intracellular | 2.7.1.107 | Psest_2225 or Psest_3461 | -
MNXR4097_i: 1,2-diacyl-sn-glycerol 3-phosphate phosphohydrolase | 1,2-diacyl-sn-glycerol + phosphate ⇌ a 1,2-diacylglycerol-3-phosphate + H2O | intracellular | 3.1.3.4, 3.1.3.81 | Psest_2225 or Psest_3461 | -
MNXR61271_i: CTP:1,2-diacyl-sn-glycerol 3-phosphotransferase | H(+) + a 1,2-diacylglycerol-3-phosphate + CDP ⇌ 1,2-diacyl-sn-glycerol + CTP(3-) | intracellular | 2.7.1.174 | Psest_2225 or Psest_3461 | -